De Novo Triacylglycerol Biosynthesis TG(16:0/18:3(6Z,9Z,12Z)/20:2(11Z,14Z)) (SMP0032747, PW033647)

Organism: Homo sapiens
Category: Metabolic

Summary
A triglyceride (TG, triacylglycerol, TAG, or triacylglyceride) is an ester derived from glycerol and three fatty acids. Triglycerides are the main constituents of body fat in humans and other animals, as well as vegetable fat. They are also present in the blood to enable the bidirectional transference of adipose fat and blood glucose from the liver, and are a major component of human skin oils. (Wikipedia) De novo biosynthesis of triglycerides is also known as the phosphatidic acid pathway, and it is mainly associated with the liver and adipose tissue. All membrane-localized enzymes are coloured dark green in the image. First, dihydroxyacetone phosphate (or glycerone phosphate) from glycolysis is used by the cytosolic enzyme glycerol-3-phosphate dehydrogenase [NAD(+)] to synthesize sn-glycerol 3-phosphate. Second, the mitochondrial outer membrane enzyme glycerol-3-phosphate acyltransferase esterifies an acyl-group to the sn-1 position of sn-glycerol 3-phosphate to form 1-acyl-sn-glycerol 3-phosphate (lysophosphatidic acid or LPA). The next three steps are localized to the endoplasmic reticulum membrane. The enzyme 1-acyl-sn-glycerol-3-phosphate acyltransferase converts LPA into phosphatidic acid (1,2-diacyl-sn-glycerol 3-phosphate) by esterifying an acyl-group to the sn-2 position of the glycerol backbone. Next, magnesium-dependent phosphatidate phosphatase catalyzes the conversion of phosphatidic acid into diacylglycerol. Last, the enzyme diacylglycerol O-acyltransferase synthesizes triacylglycerol from diacylglycerol and a fatty acyl-CoA.

Reactions
1. NADH + Dihydroxyacetone phosphate + Hydrogen Ion => NAD + Glycerol 3-phosphate; catalysed by Glycerol-3-phosphate dehydrogenase [NAD(+)], cytoplasmic (GPD1)
2. Palmityl-CoA + Glycerol 3-phosphate => Coenzyme A + LPA(16:0/0:0); catalysed by Glycerol-3-phosphate acyltransferase 1, mitochondrial (GPAM)
3. LPA(16:0/0:0) + gamma-Linolenoyl-CoA => Coenzyme A + PA(16:0/18:3(6Z,9Z,12Z)); catalysed by 1-acyl-sn-glycerol-3-phosphate acyltransferase alpha (AGPAT1)
4. PA(16:0/18:3(6Z,9Z,12Z)) + Water => DG(16:0/18:3(6Z,9Z,12Z)/0:0) + Phosphate; catalysed by Phosphatidate phosphatase LPIN1 (LPIN1)
5. DG(16:0/18:3(6Z,9Z,12Z)/0:0) + Eicosadienoyl-CoA => Coenzyme A + TG(16:0/18:3(6Z,9Z,12Z)/20:2(11Z,14Z)); catalysed by Diacylglycerol O-acyltransferase 1 (DGAT1)

Linked pathways
Glycolysis via Dihydroxyacetone phosphate

Proteins
Glycerol-3-phosphate acyltransferase 1, mitochondrial (GPAM, Q9HCL2); Glycerol-3-phosphate dehydrogenase [NAD(+)], cytoplasmic (GPD1, P21695); 1-acyl-sn-glycerol-3-phosphate acyltransferase alpha (AGPAT1, Q99943); Diacylglycerol O-acyltransferase 1 (DGAT1, O75907); Phosphatidate phosphatase LPIN1 (LPIN1, Q14693)

Metabolites
Coenzyme A; DG(16:0/18:3(6Z,9Z,12Z)/0:0); Dihydroxyacetone phosphate; Eicosadienoyl-CoA; Glycerol 3-phosphate; Hydrogen Ion; LPA(16:0/0:0); NAD; NADH; PA(16:0/18:3(6Z,9Z,12Z)); Palmityl-CoA; Phosphate; TG(16:0/18:3(6Z,9Z,12Z)/20:2(11Z,14Z)); Water; gamma-Linolenoyl-CoA

References
PMID 18238778, PMID 21873652, PMID 16214399, PMID 8944226, PMID 24549054, PMID 7772607, PMID 14702039, PMID 17974005